# Cardiolipin Biosynthesis CL(a-13:0/i-19:0/i-14:0/i-17:0)[rac] (SMP0467958)

Organism: Homo sapiens
Category: Metabolite Pathway / Metabolic

## Description
Cardiolipin (CL) is an important component of the inner mitochondrial membrane where it constitutes about 20% of the total lipid composition. It is essential for the optimal function of numerous enzymes that are involved in mitochondrial energy metabolism (Wikipedia). Cardiolipin biosynthesis occurs mainly in the mitochondria, but there also exists an alternative synthesis route for CDP-diacylglycerol that takes place in the endoplasmic reticulum. This second route may supplement this pathway. All membrane-localized enzymes are coloured dark green in the image. First, dihydroxyacetone phosphate (or glycerone phosphate) from glycolysis is used by the cytosolic enzyme glycerol-3-phosphate dehydrogenase [NAD(+)] to synthesize sn-glycerol 3-phosphate. Second, the mitochondrial outer membrane enzyme glycerol-3-phosphate acyltransferase esterifies an acyl-group to the sn-1 position of sn-glycerol 3-phosphate to form 1-acyl-sn-glycerol 3-phosphate (lysophosphatidic acid or LPA). Third, the enzyme 1-acyl-sn-glycerol-3-phosphate acyltransferase converts LPA into phosphatidic acid (PA or 1,2-diacyl-sn-glycerol 3-phosphate) by esterifying an acyl-group to the sn-2 position of the glycerol backbone. PA is then transferred to the inner mitochondrial membrane to continue cardiolipin synthesis. Fourth, magnesium-dependent phosphatidate cytidylyltransferase catalyzes the conversion of PA into CDP-diacylglycerol. Fifth, CDP-diacylglycerol--glycerol-3-phosphate 3-phosphatidyltransferase synthesizes phosphatidylglycerophosphate (PGP). Sixth, phosphatidylglycerophosphatase and protein-tyrosine phosphatase dephosphorylates PGP to form phosphatidylglycerol (PG). Last, cardiolipin synthase catalyzes the synthesis of cardiolipin by transferring a phosphatidyl group from a second CDP-diacylglycerol to PG. It requires a divalent metal cation cofactor.

## References
PMID 16678169, PMID 21173190, PMID 22409430, PMID 16460752, PMID 24549054, PMID 7772607, PMID 14702039, PMID 17974005